A KEGG organism pathway
Organism: Staphylococcus aureus subsp. aureus ST228/10388 (MRSA) (Prokaryotes > Bacteria > Bacilli > Staphylococcus)
Genes are placed on KEGG's reference pathway by orthology. The organism may not use every step.

[Reaction sequence 1]
1. Tetrahydrofolate <=> 5,10-Methylenetetrahydrofolate. 5,10-Methylenetetrahydrofolate + Glycine + H2O <=> Tetrahydrofolate + L-Serine (R00945, EC 2.1.2.1). Catalysed by glycine hydroxymethyltransferase: glyA (SAI1T1_2015560).
2. 5,10-Methylenetetrahydrofolate <=> 5,10-Methenyltetrahydrofolate. 5,10-Methylenetetrahydrofolate + NADP+ <=> 5,10-Methenyltetrahydrofolate + NADPH (R01220, EC 1.5.1.5). Catalysed by methylenetetrahydrofolate dehydrogenase (NADP+) / methenyltetrahydrofolate cyclohydrolase: folD (SAI1T1_2007520).
3. 5,10-Methenyltetrahydrofolate <=> 10-Formyltetrahydrofolate. 5,10-Methenyltetrahydrofolate + H2O <=> 10-Formyltetrahydrofolate + H+ (R01655, EC 3.5.4.9). Catalysed by methylenetetrahydrofolate dehydrogenase (NADP+) / methenyltetrahydrofolate cyclohydrolase: folD.
4. 10-Formyltetrahydrofolate <=> Tetrahydrofolate. Tetrahydrofolate + Formate + ATP <=> ADP + Orthophosphate + 10-Formyltetrahydrofolate (R00943, EC 6.3.4.3). Catalysed by formate--tetrahydrofolate ligase: fhs (SAI1T1_2012690).

[Further reactions]
* 5-Methyltetrahydrofolate <=> Tetrahydrofolate. 5-Methyltetrahydrofolate + L-Homocysteine <=> Tetrahydrofolate + L-Methionine (R00946, EC 2.1.1.13). Catalysed by methionine synthase / methylenetetrahydrofolate reductase (NADH): SAI1T1_2002750.
* Tetrahydrofolate <=> 5,10-Methylenetetrahydrofolate. [Protein]-S8-aminomethyldihydrolipoyllysine + Tetrahydrofolate <=> Dihydrolipoylprotein + 5,10-Methylenetetrahydrofolate + Ammonia (R04125, EC 2.1.2.10). Catalysed by glycine cleavage system T protein (aminomethyltransferase): gcvT (SAI1T1_2011160).
* 5,10-Methylenetetrahydrofolate <=> Dihydrofolate. dUMP + 5,10-Methylenetetrahydrofolate <=> Dihydrofolate + dTMP (R02101, EC 2.1.1.45). Catalysed by thymidylate synthase: thyA (SAI1T1_2010320).
* Dihydrofolate <=> Tetrahydrofolate. Tetrahydrofolate + NAD+ <=> Dihydrofolate + NADH + H+ (R00936, EC 1.5.1.3). Catalysed by dihydrofolate reductase: SAI1T1_2010310.
* Dihydrofolate <=> Tetrahydrofolate. Tetrahydrofolate + NADP+ <=> Dihydrofolate + NADPH + H+ (R00939, EC 1.5.1.3). Catalysed by dihydrofolate reductase: SAI1T1_2010310.
* 5,10-Methylenetetrahydrofolate => 5-Methyltetrahydrofolate. 5-Methyltetrahydrofolate + NAD+ <=> 5,10-Methylenetetrahydrofolate + NADH + H+ (R07168, EC 1.5.1.54). Catalysed by methionine synthase / methylenetetrahydrofolate reductase (NADH): SAI1T1_2002750.
* 5,10-Methenyltetrahydrofolate => Folinic acid. Folinic acid <=> 5,10-Methenyltetrahydrofolate + H2O (R02300, EC 2.1.2.10). Catalysed by glycine cleavage system T protein (aminomethyltransferase): gcvT.
* Folinic acid => 5,10-Methenyltetrahydrofolate. ATP + Folinic acid + H+ <=> ADP + Orthophosphate + 5,10-Methenyltetrahydrofolate (R02301, EC 6.3.3.2). Catalysed by 5-formyltetrahydrofolate cyclo-ligase: SAI1T1_2011240.
* 5,10-Methenyltetrahydrofolate => Tetrahydrofolate. 5'-Phosphoribosylglycinamide + 5,10-Methenyltetrahydrofolate + H2O <=> 5'-Phosphoribosyl-N-formylglycinamide + Tetrahydrofolate (R04326, EC 2.1.2.2). Catalysed by phosphoribosylglycinamide formyltransferase 1: purN (SAI1T1_2007600).
* 10-Formyltetrahydrofolate => Tetrahydrofolate. L-Methionyl-tRNA + 10-Formyltetrahydrofolate <=> Tetrahydrofolate + N-Formylmethionyl-tRNA (R03940, EC 2.1.2.9). Catalysed by methionyl-tRNA formyltransferase: fmt (SAI1T1_2008650).
* 10-Formyltetrahydrofolate <=> Tetrahydrofolate. 10-Formyltetrahydrofolate + 5'-Phosphoribosylglycinamide <=> Tetrahydrofolate + 5'-Phosphoribosyl-N-formylglycinamide (R04325, EC 2.1.2.2). Catalysed by phosphoribosylglycinamide formyltransferase 1: purN.
* 10-Formyltetrahydrofolate <=> Tetrahydrofolate. 10-Formyltetrahydrofolate + 1-(5'-Phosphoribosyl)-5-amino-4-imidazolecarboxamide <=> Tetrahydrofolate + 1-(5'-Phosphoribosyl)-5-formamido-4-imidazolecarboxamide (R04560, EC 2.1.2.3). Catalysed by phosphoribosylaminoimidazolecarboxamide formyltransferase / IMP cyclohydrolase: purH (SAI1T1_2007610).
* Folate => Tetrahydrofolate. Tetrahydrofolate + 2 NAD+ <=> Folate + 2 NADH + 2 H+ (R00937, EC 1.5.1.3). Catalysed by dihydrofolate reductase: SAI1T1_2010310.
* Folate => Tetrahydrofolate. Tetrahydrofolate + 2 NADP+ <=> Folate + 2 NADPH + 2 H+ (R00940, EC 1.5.1.3). Catalysed by dihydrofolate reductase: SAI1T1_2010310.
* Folate <=> Dihydrofolate. Dihydrofolate + NAD+ <=> Folate + NADH + H+ (R02235, EC 1.5.1.3). Catalysed by dihydrofolate reductase: SAI1T1_2010310.
* Folate <=> Dihydrofolate. Dihydrofolate + NADP+ <=> Folate + NADPH + H+ (R02236, EC 1.5.1.3). Catalysed by dihydrofolate reductase: SAI1T1_2010310.

The pathway described above: One carbon pool by folate - Staphylococcus aureus subsp. aureus ST228/10388 (MRSA)
KEGG pathway saut00670
Class: Metabolism > Metabolism of cofactors and vitamins

[Modules complete in this genome]
* C1-unit interconversion, prokaryotes (M00140)
* Betaine biosynthesis, choline => betaine (M00555)
* Glycine cleavage system (M00621)
